Complex alcohol metabolism in Saccharomyces cerevisiae S288C
Subsystem of The Consensus Genome-Scale Metabolic Model of Yeast (hongzhonglu/digital_cell_course), a genome-scale metabolic model of Saccharomyces cerevisiae S288C. It holds 16 reactions and 14 genes.

1. 3-methyl-2-oxobutanoate decarboxylase (r_0062), EC 4.1.1.-, 4.1.1.1, 4.1.1.43, 4.1.1.74
   3-methyl-2-oxobutanoate + H+ => CO2 + isobutyraldehyde  (cytoplasm)
   Genes: PDC6 or PDC1 or PDC5
   Evidence: PMID 12902239

2. aldehyde dehydrogenase (isobutyl alcohol, NAD) (r_0182), EC 1.1.1.-, 1.1.1.1, 1.1.1.284
   H+ + isobutyraldehyde + NADH => isobutanol + NAD  (cytoplasm)
   Genes: ADH5 or SFA1 or ADH1
   Evidence: PMID 12702265

3. alcohol acetyltransferase (isobutyl alcohol) (r_0161), EC 2.3.1.84
   acetyl-CoA + isobutanol => CoA + isobutyl acetate  (cytoplasm)
   Genes: ATF2 or ATF1
   Evidence: PMID 12957907

4. aldehyde dehydrogenase (isobutyl alcohol, NADP) (r_0184), EC 1.1.1.2
   H+ + isobutyraldehyde + NADPH => isobutanol + NADP(+)  (cytoplasm)
   Genes: ADH7 or ADH6
   Evidence: PMID 11742541, 12423374

5. 3-methyl-2-oxopentanoate decarboxylase (r_0064), EC 4.1.1.-, 4.1.1.1, 4.1.1.43, 4.1.1.74
   (S)-3-methyl-2-oxopentanoate + H+ => 2-methylbutanal + CO2  (cytoplasm)
   Genes: THI3 or PDC6 or PDC1 or PDC5
   Evidence: PMID 12902239

6. aldehyde dehydrogenase (2-methylbutanol, NAD) (r_0166), EC 1.1.1.-, 1.1.1.1, 1.1.1.284
   2-methylbutanal + H+ + NADH => 2-methylbutanol + NAD  (cytoplasm)
   Genes: ADH5 or SFA1 or ADH1
   Evidence: PMID 12702265

7. alcohol acetyltransferase (2-methylbutanol) (r_0158), EC 2.3.1.84
   2-methylbutanol + acetyl-CoA => 2-methylbutyl acetate + CoA  (cytoplasm)
   Genes: ATF2 or ATF1
   Evidence: PMID 12957907

8. aldehyde dehydrogenase (2-methylbutanol, NADP) (r_0168), EC 1.1.1.-, 1.1.1.2
   2-methylbutanal + H+ + NADPH => 2-methylbutanol + NADP(+)  (cytoplasm)
   Genes: ADH7 or YPR1 or ADH6
   Evidence: PMID 12210903, 12423374

9. alcohol acetyltransferase (ethanol) (r_0159), EC 2.3.1.84
   acetyl-CoA + ethanol => CoA + ethyl acetate  (cytoplasm)
   Genes: ATF2 or ATF1
   Evidence: PMID 12957907

10. alcohol acetyltransferase (phenylethanol alcohol) (r_0162), EC 2.3.1.84
   2-phenylethanol + acetyl-CoA => CoA + phenethyl acetate  (cytoplasm)
   Genes: ATF2 or ATF1
   Evidence: PMID 12957907

11. aldehyde dehydrogenase (2-methylbutanol, NAD) (r_0167), EC 1.1.1.1
   2-methylbutanal + H+ + NADH => 2-methylbutanol + NAD  (mitochondrion)
   Genes: ADH4 or ADH3
   Evidence: PMID 12499363

12. aldehyde dehydrogenase (isoamyl alcohol, NAD) (r_0179), EC 1.1.1.-, 1.1.1.1, 1.1.1.284
   3-methylbutanal + H+ + NADH => isoamylol + NAD  (cytoplasm)
   Genes: ADH5 or SFA1 or ADH1
   Evidence: PMID 12702265
   Note: MetaNetX ID curated (PR #220)

13. alcohol acetyltransferase (isoamyl alcohol) (r_0160), EC 2.3.1.84
   acetyl-CoA + isoamylol => CoA + isoamyl acetate  (cytoplasm)
   Genes: ATF2 or ATF1
   Evidence: PMID 12957907

14. aldehyde dehydrogenase (isoamyl alcohol, NAD) (r_0180), EC 1.1.1.1
   3-methylbutanal + H+ + NADH => isoamylol + NAD  (mitochondrion)
   Genes: ADH4 or ADH3
   Evidence: PMID 12499363
   Note: MetaNetX ID curated (PR #220)

15. aldehyde dehydrogenase (isoamyl alcohol, NADP) (r_0181), EC 1.1.1.2
   3-methylbutanal + H+ + NADPH => isoamylol + NADP(+)  (cytoplasm)
   Genes: ADH7 or ADH6
   Evidence: PMID 11742541, 12423374
   Note: MetaNetX ID curated (PR #220)

16. aldehyde dehydrogenase (isobutyl alcohol, NAD) (r_0183), EC 1.1.1.1
   H+ + isobutyraldehyde + NADH => isobutanol + NAD  (mitochondrion)
   Genes: ADH4 or ADH3
   Evidence: PMID 12499363